SRR9206484.asm1 (Gibbons-Lab/2021_microbiome_course_data): Glutamate metabolism
Organism: an organism or community that the file does not name
8 reactions and 15 genes.
The model file names no subsystems; reactions are grouped by the subsystem or pathway that their identifiers have in BiGG, VMH, KEGG or MetaCyc, so a group may be only a fragment of its pathway.

1. Glutaminase (GLUNpp), EC 1.4.1.13, 1.4.7.1, 3.5.1.2, 3.5.1.38, 4.3.3.6, 6.3.4.2, 6.3.5.2, 6.3.5.4, 6.3.5.5
   L-Glutamine + H2O => L-Glutamate + Ammonium  (periplasm)
   Genes: k141_152_34 or k141_45_41
   Rhea 15889, 15890; KEGG R00256; MetaNetX MNXR100030

2. Glutamine synthetase (GLNS), EC 6.3.1.2
   ATP + L-Glutamate + Ammonium => ADP + L-Glutamine + H+ + Phosphate  (cytosol)
   Genes: k141_0_3
   Rhea 16169, 16170; KEGG R00253; MetaNetX MNXR100024

3. Glutaminase (GLUN), EC 1.4.1.13, 1.4.7.1, 3.5.1.2, 3.5.1.38, 4.3.3.6, 6.3.4.2, 6.3.5.2, 6.3.5.4, 6.3.5.5
   L-Glutamine + H2O => L-Glutamate + Ammonium  (cytosol)
   Genes: k141_134_61 or k141_150_8 or k141_152_34 or k141_29_101 or k141_52_5 or k141_62_44 or k141_62_45
   Rhea 15889, 15890; KEGG R00256; MetaNetX MNXR100030

4. Glutamate Decarboxylase (GLUDC), EC 4.1.1.15
   L-Glutamate + H+ => 4-Aminobutanoate + CO2  (cytosol)
   Genes: k141_134_62 or k141_29_118
   Rhea 17785, 17786; KEGG R00261; MetaNetX MNXR95942

5. Glutamate dehydrogenase  NAD (GLUDxi), EC 1.4.1.2, 1.4.1.3, 1.4.1.4
   L-Glutamate + H2O + Nicotinamide adenine dinucleotide <=> 2-Oxoglutarate + H+ + Nicotinamide adenine dinucleotide - reduced + Ammonium  (cytosol)
   Genes: k141_56_16
   Rhea 15133, 15134; KEGG R00243; MetaNetX MNXR100085

6. Glutamate dehydrogenase (NADP) (GLUDy), EC 1.4.1.13, 1.4.1.3, 1.4.1.4
   L-Glutamate + H2O + Nicotinamide adenine dinucleotide phosphate <=> 2-Oxoglutarate + H+ + Nicotinamide adenine dinucleotide phosphate - reduced + Ammonium  (cytosol)
   Genes: k141_56_16 or (k141_150_8 and k141_62_48)
   Rhea 11612, 11613; KEGG R00248; MetaNetX MNXR100086

7. Glutamate synthase  NADH2 (GLUSx), EC 1.4.1.14
   2-Oxoglutarate + L-Glutamine + H+ + Nicotinamide adenine dinucleotide - reduced => 2 L-Glutamate + Nicotinamide adenine dinucleotide  (cytosol)
   Genes: k141_150_8 or k141_45_4 or k141_62_48 or (k141_62_48 and k141_62_49)
   Rhea 13753, 13754; KEGG R00093; MetaNetX MNXR100289

8. Glutamate synthase (NADPH) (GLUSy), EC 1.4.1.13
   2-Oxoglutarate + L-Glutamine + H+ + Nicotinamide adenine dinucleotide phosphate - reduced => 2 L-Glutamate + Nicotinamide adenine dinucleotide phosphate  (cytosol)
   Genes: k141_150_8 or k141_45_4 or k141_62_48 or (k141_150_8 and k141_62_48) or (k141_62_48 and k141_62_49)
   Rhea 15501, 15502; KEGG R00114; MetaNetX MNXR100291